Pseudomonas_aeruginosa_PAO1_SEED_model (yw595/SEED): Polyamine Metabolism
Organism: Pseudomonas aeruginosa PAO1
7 reactions and 10 genes.

1. L-Arginine carboxy-lyase (rxn00405), EC 4.1.1.19
   L-Arginine + H+ -> CO2 + Agmatine  (cytosol)
   Genes: (peg.1347) or (peg.4519) or (peg.4836)

2. Agmatine iminohydrolase (rxn01029), EC 3.5.3.12
   H2O + Agmatine -> NH3 + N-Carbamoylputrescine  (cytosol)
   Genes: peg.293

3. N-Carbamoylputrescine amidohydrolase (rxn00853), EC 3.5.1.53
   H2O + 2 H+ + N-Carbamoylputrescine -> CO2 + NH3 + Putrescine  (cytosol)
   Genes: peg.294

4. S-Adenosylmethioninamine:putrescine 3-aminopropyltransferase (rxn01406), EC 2.5.1.16
   Putrescine + S-Adenosylmethioninamine <-> H+ + 5-Methylthioadenosine + Spermidine  (cytosol)
   Genes: (peg.1688) or (peg.4772)

5. Agmatine amidinohydrolase (rxn00858), EC 3.5.3.11
   H2O + Agmatine <-> Urea + Putrescine  (cytosol)
   Genes: peg.289

6. S-Adenosyl-L-methionine carboxy-lyase (rxn00127), EC 4.1.1.50
   S-Adenosyl-L-methionine + H+ -> CO2 + S-Adenosylmethioninamine  (cytosol)
   Genes: (peg.4771) or (peg.655)

7. L-Ornithine carboxy-lyase (rxn00470), EC 4.1.1.17
   Ornithine + H+ -> CO2 + Putrescine  (cytosol)
   Genes: peg.4519